One subsystem of model_Cauris2020 (icakin/Candidas), a genome-scale metabolic model of an organism or community that the file does not name: 22 reactions and 18 genes.

1. 2-Phospho-D-glycerate <=> Phosphoenolpyruvate + H2O, EC 4.2.1.11
   C00631_2-Phospho-D-glycerate <-> C00074_Phosphoenolpyruvate + C00001  (cytoplasmic)
   Genes: CJI97_000275

2. S-Formylglutathione + H2O => Formate + Glutathione, EC 3.1.2.12
   C01031_S-Formylglutathione + C00001 -> C00058_Formate + C00051_Glutathione  (cytoplasmic)
   Genes: CJI97_000562

3. Glutathione + Formaldehyde => S-(Hydroxymethyl)glutathione, EC 4.4.1.22
   C00051_Glutathione + C00067_Formaldehyde -> C14180_S-(Hydroxymethyl)glutathione  (cytoplasmic)

4. S-(Hydroxymethyl)glutathione + NAD+ => S-Formylglutathione + NADH + H+, EC 1.1.1.284
   C14180_S-(Hydroxymethyl)glutathione + C00003_NAD+ -> C00004_NADH + C01031_S-Formylglutathione + C00080_H+  (cytoplasmic)
   Genes: CJI97_002824

5. NAD+ + (S)-Malate <=> NADH + Oxaloacetate + H+, EC 1.1.1.37, 1.1.1.299
   C00003_NAD+ + C00149_(S)-Malate <-> C00036_Oxaloacetate + C00004_NADH + C00080_H+  (cytoplasmic)
   Genes: CJI97_003540 or CJI97_000695 or CJI97_000765

6. (2R)-3-Sulfolactate + NAD+ <=> 3-Sulfopyruvate + NADH + H+, EC 1.1.1.37, 1.1.1.337
   C11537_(2R)-3-Sulfolactate + C00003_NAD+ <-> C00004_NADH + C05528_3-Sulfopyruvate + C00080_H+  (cytoplasmic)
   Genes: CJI97_000765 or CJI97_000695 or CJI97_003540

7. 3-Phospho-D-glycerate + NAD+ <=> 3-Phosphonooxypyruvate + NADH + H+, EC 1.1.1.95
   C00003_NAD+ + C00197_3-Phospho-D-glycerate <-> C03232_3-Phosphonooxypyruvate + C00004_NADH + C00080_H+  (cytoplasmic)
   Genes: CJI97_000320

8. D-Glycerate + NAD+ <=> Hydroxypyruvate + NADH + H+, EC 1.1.1.29, 1.1.1.26
   C00003_NAD+ + C00258_D-Glycerate <-> C00004_NADH + C00168_Hydroxypyruvate + C00080_H+  (cytoplasmic)

9. O-Phospho-L-serine + 2-Oxoglutarate <=> 3-Phosphonooxypyruvate + L-Glutamate, EC 2.6.1.52
   C01005_O-Phospho-L-serine + C00026_2-Oxoglutarate <-> C03232_3-Phosphonooxypyruvate + C00025_L-Glutamate  (cytoplasmic)
   Genes: CJI97_003176

10. Formate + NAD+ => H+ + CO2 + NADH, EC 1.17.1.9
   C00058_Formate + C00003_NAD+ -> C00004_NADH + C00080_H+ + C00011  (cytoplasmic)
   Genes: CJI97_002740

11. O-Phospho-L-serine + H2O => L-Serine + Orthophosphate, EC 3.1.3.3
   C01005_O-Phospho-L-serine + C00001 -> C00065_L-Serine + C00009_Orthophosphate  (cytoplasmic)
   Genes: CJI97_002643 or CJI97_003156

12. L-Serine + 5,6,7,8-Tetrahydromethanopterin <=> 5,10-Methylenetetrahydromethanopterin + Glycine + H2O, EC 2.1.2.1
   C01217_5,6,7,8-Tetrahydromethanopterin + C00065_L-Serine <-> C04377_5,10-Methylenetetrahydromethanopterin + C00037_Glycine + C00001  (cytoplasmic)
   Genes: CJI97_005307 or CJI97_003863

13. 5,10-Methylenetetrahydrofolate + Glycine + H2O <=> Tetrahydrofolate + L-Serine, EC 2.1.2.1
   C00037_Glycine + C00143_5,10-Methylenetetrahydrofolate + C00001 <-> C00101_Tetrahydrofolate + C00065_L-Serine  (cytoplasmic)
   Genes: CJI97_005307 or CJI97_003863

14. D-Fructose 1,6-bisphosphate + H2O => D-Fructose 6-phosphate + Orthophosphate, EC 3.1.3.11
   C00354_D-Fructose 1,6-bisphosphate + C00001 -> C00009_Orthophosphate + C00085_D-Fructose 6-phosphate  (cytoplasmic)
   Genes: CJI97_005247

15. ATP + D-Fructose 6-phosphate => ADP + D-Fructose 1,6-bisphosphate, EC 1.14.14.30
   C00002_ATP + C00085_D-Fructose 6-phosphate -> C00008_ADP + C00354_D-Fructose 1,6-bisphosphate  (cytoplasmic)

16. D-Fructose 1,6-bisphosphate <=> Glycerone phosphate + D-Glyceraldehyde 3-phosphate, EC 4.1.2.13
   C00354_D-Fructose 1,6-bisphosphate <-> C00111_Glycerone phosphate + C00118_D-Glyceraldehyde 3-phosphate  (cytoplasmic)
   Genes: CJI97_005321

17. NAD+ + (S)-Malate <=> NADH + Oxaloacetate + H+, EC 1.1.1.37
   C00149_(S)-Malate + C00003_NAD+ <-> C00080_H+ + C00036_Oxaloacetate + C00004_NADH  (mitochondria)
   Genes: CJI97_003540 or CJI97_000765 or CJI97_000695

18. NAD+ + (S)-Malate <=> NADH + Oxaloacetate + H+, EC 1.1.1.37
   C00003_NAD+ + C00149_(S)-Malate <-> C00036_Oxaloacetate + C00004_NADH + C00080_H+  (peroxisome)
   Genes: CJI97_003540 or CJI97_000765 or CJI97_000695

19. ATP + Glycerone => ADP + Glycerone phosphate, EC 2.7.1.29
   C00184_Glycerone + C00002_ATP -> C00008_ADP + C00111_Glycerone phosphate  (mitochondria)
   Genes: CJI97_001236

20. ATP + Glycerone => ADP + Glycerone phosphate, EC 2.7.1.29
   C00184_Glycerone + C00002_ATP -> C00008_ADP + C00111_Glycerone phosphate  (cytoplasmic)
   Genes: CJI97_001236

21. ATP + Acetate + CoA => AMP + Diphosphate + Acetyl-CoA, EC 6.2.1.1
   C00002_ATP + C00010_CoA + C00033_Acetate -> C00024_Acetyl-CoA + C00020_AMP + C00013_Diphosphate  (cytoplasmic)
   Genes: CJI97_003440 or CJI97_004025

22. 5,10-Methylenetetrahydrofolate + Glycine + H2O <=> Tetrahydrofolate + L-Serine, EC 2.1.2.1
   C00037_Glycine + C00001 + C00143_5,10-Methylenetetrahydrofolate <-> C00065_L-Serine + C00101_Tetrahydrofolate  (mitochondria)
   Genes: CJI97_005307 or CJI97_003863

Subsystem: Methane metabolism